Ubiquinone and other terpenoid-quinone biosynthesis in [Bacteroides] sp. CAG:927 (metagenomic species pangenome msp_0710)
Subsystem of Gut microbiome atlas model msp_0710, a genome-scale metabolic model of [Bacteroides] sp. CAG:927 (metagenomic species pangenome msp_0710). It holds 13 reactions.
The model file names no subsystems; reactions are grouped by the subsystem or pathway that their identifiers have in BiGG, VMH, KEGG or MetaCyc, so a group may be only a fragment of its pathway.

1. L-Tyrosine:2-oxoglutarate aminotransferase, EC 2.6.1.1, 2.6.1.1, 2.6.1.9, 2.6.1.5, 2.6.1.57, 2.6.1.9
   2-Oxoglutarate + L-Tyrosine <=> L-Glutamate + p-hydroxyphenylpyruvate  (cytosol)

2. Chorismate hydroxymutase, EC 5.4.4.2, 5.4.99.6
   Chorismate <=> Isochorismate  (cytosol)

3. 2-succinyl-5-enolpyruvyl-6-hydroxy-3-cyclohexene-1-carboxylate, EC 2.2.1.9
   2-Oxoglutarate + H+ + Isochorismate => CO2 + 2-Succinyl-5-enolpyruvyl-6-hydroxy-3-cyclohexene-1-carboxylate  (cytosol)

4. 2-succinyl-6-hydroxy-2,4-cyclohexadiene-1-carboxylate synthase, EC 4.2.99.20
   2-Succinyl-5-enolpyruvyl-6-hydroxy-3-cyclohexene-1-carboxylate => Pyruvate + SHCHC  (cytosol)

5. O-succinylbenzoate-CoA synthase, EC 4.2.1.-, 4.2.1.113
   SHCHC => H2O + Succinylbenzoate  (cytosol)

6. O-Succinylbenzoate:CoA ligase (AMP-forming), EC 6.2.1.26
   ATP + CoA + H+ + Succinylbenzoate => PPi + AMP + Succinylbenzoyl-CoA  (cytosol)

7. rxn05024, EC 4.1.3.36
   H+ + Succinylbenzoyl-CoA => H2O + 1,4-Dihydroxy-2-naphthoyl-CoA  (cytosol)

8. rxn03397, EC 2.1.1.-
   S-Adenosyl-L-methionine + 2-Octaprenyl-6-methoxy-1,4-benzoquinone => S-Adenosyl-homocysteine + H+ + 2-Octaprenyl-3-methyl-6-methoxy-1,4-benzoquinone  (cytosol)

9. rxn04673, EC 2.5.1.-
   1-4-Dihydroxy-2-naphthoate + Phytyl diphosphate => CO2 + PPi + H+ + Demethylphylloquinone  (cytosol)

10. rxn04674, EC 2.1.1.-
   S-Adenosyl-L-methionine + Demethylphylloquinone => S-Adenosyl-homocysteine + H+ + Vitamin K1  (cytosol)

11. S-adenosyl-L-methionine:gamma-tocopherol 5-O-methyltransferase, EC 2.1.1.95
   S-Adenosyl-L-methionine + gamma-Tocopherol => S-Adenosyl-homocysteine + H+ + Vitamin E  (cytosol)

12. s-adenosylmethione:2-demethylmenaquinol methyltransferase, EC 2.1.1.-
   S-Adenosyl-L-methionine + H+ + 2dmmq7 => S-Adenosyl-homocysteine + mql7  (cytosol)

13. rxn07335, EC 2.1.1.95
   S-Adenosyl-L-methionine + delta-Tocopherol => S-Adenosyl-homocysteine + H+ + beta-Tocopherol  (cytosol)